Pentose and glucuronate interconversions in Lactobacillus acidophilus ATCC 4796
Subsystem of AGORA2 Lactobacillus acidophilus ATCC 4796, a genome-scale metabolic model of Lactobacillus acidophilus ATCC 4796, version 2.01. It holds 3 reactions and 4 genes.
Reactions are grouped by the subsystem they have in other AGORA2 strains.

- L-arabinitol + NADP+ <-> L-arabinose + H+ + NADPH in the cytoplasm. L-arabinitol:NADP oxidoreductase (EC 1.1.1.21), encoded by 525306.3.peg.243 or 525306.3.peg.610 or 525306.3.peg.730. MetaNetX MNXR757.
- L-Ribulose 5-phosphate <-> L-Xylulose 5-phosphate in the cytoplasm. L-ribulose-5-phosphate 3-epimerase, encoded by 525306.3.1010_38.peg. MetaNetX MNXR5347.
- aldehydo-D-xylose <-> D-xylulose in the cytoplasm. xylose isomerase (EC 5.3.1.5), no gene assigned. MetaNetX MNXR93714.

Genes: 525306.3.peg.243, 525306.3.peg.610, 525306.3.peg.730, 525306.3.1010_38.peg